One subsystem of Path2Models BMID000000142824, a genome-scale metabolic model of Neisseria meningitidis serogroup B (strain M01-240149): 66 reactions and 48 genes.
The model assigns no subsystems; reactions are grouped by the KEGG pathway of their KEGG reaction, so a group may be only a fragment of its pathway. Arrows are two-way because the pipeline did not curate directions.

reaction | equation | compartment | EC | gene rule | PMID
ATP:pyruvate 2-O-phosphotransferase | pyruvate + ATP ⇌ H(+) + ADP + phosphoenolpyruvate | intracellular | 2.7.1.40 | NMBM01240149_0089 or NMBM01240149_0846 or NMBM01240149_1478 | -
GTP:pyruvate 2-O-phosphotransferase | H(+) + pyruvate + GTP ⇌ H(+) + GDP(2-) + phosphoenolpyruvate | intracellular | 2.7.1.40 | NMBM01240149_0089 or NMBM01240149_0846 | -
2'-Deoxyguanosine 5'-diphosphate:oxidized-thioredoxin 2'-oxidoreductase | thioredoxin + GDP(2-) ⇌ thioredoxin disulfide + H2O + dGDP | intracellular | 1.17.4.1 | NMBM01240149_0860 or NMBM01240149_0863 | -
ATP:dGMP phosphotransferase | dGDP + ADP ⇌ ATP + dGMP(2-) | intracellular | 2.7.4.12, 2.7.4.8 | NMBM01240149_0523 | -
2'-Deoxyguanosine 5'-monophosphate phosphohydrolase | H2O + dGMP(2-) ⇌ 2'-deoxyguanosine + phosphate | intracellular | 3.1.3.2, 3.1.3.31, 3.1.3.5, 3.1.3.6, 3.6.1.11 | NMBM01240149_0172 or NMBM01240149_0685 | -
ATP:deoxyguanosine 5'-phosphotransferase | H(+) + dGMP(2-) + ADP ⇌ ATP + 2'-deoxyguanosine | intracellular | 2.7.1.113, 2.7.1.74 | NMBM01240149_0172 or NMBM01240149_0685 | -
2'-Deoxyguanosine 5'-triphosphate diphosphohydrolase | H2O + dGTP(3-) ⇌ H(+) + diphosphate(3-) + dGMP(2-) | intracellular | 3.5.4.25, 3.6.1.-, 3.6.1.19, 3.6.1.23, 3.6.1.55, 3.6.1.56 | NMBM01240149_1458 | -
5-phosphoribosylamine:diphosphate phospho-alpha-D-ribosyltransferase (glutamate-amidating) | H2O + L-glutamine zwitterion + 5-phosphoribosyl diphosphate ⇌ diphosphate(3-) + 5-phosphonato-D-ribosylaminium(1-) + L-glutamate | intracellular | 2.4.2.14 | NMBM01240149_1402 | -
Xanthosine-5'-phosphate:L-glutamine amido-ligase (AMP-forming) | H2O + 5'-xanthylate(2-) + ATP + L-glutamine zwitterion ⇌ 2 H(+) + diphosphate(3-) + GMP(3-) + AMP + L-glutamate | intracellular | 6.3.4.1, 6.3.5.2 | NMBM01240149_0271 | -
5'-Phosphoribosylformylglycinamide:L-glutamine amido-ligase (ADP-forming) | H2O + ATP + L-glutamine zwitterion + N(2)-formyl-N(1)-(5-phospho-D-ribosyl)glycinamide(2-) ⇌ H(+) + 2-(Formamido)-N1-(5-prime-phosphoribosyl)acetamidine + ADP + L-glutamate + phosphate | intracellular | 6.3.5.3 | NMBM01240149_0191 | -
2-(Formamido)-N1-(5-phosphoribosyl)acetamidine cyclo-ligase (ADP-forming) | H(+) + ATP + 2-(Formamido)-N1-(5-prime-phosphoribosyl)acetamidine ⇌ H(+) + 5-amino-1-(5-phosphonato-D-ribosyl)imidazol-3-ium + ADP + phosphate | intracellular | 6.3.3.1 | NMBM01240149_0923 | -
5-amino-1-(5-phospho-D-ribosyl)imidazole:carbon-dioxide ligase (ADP-forming) | 2 H(+) + 5-carboxylatoamino-1-(5-O-phosphonato-D-ribosyl)imidazole(3-) + ADP + phosphate ⇌ ATP + 5-amino-1-(5-phosphonato-D-ribosyl)imidazol-3-ium + bicarbonate | intracellular | 6.3.4.18 | NMBM01240149_1067 | -
Xanthosine-5'-phosphate:ammonia ligase (AMP-forming) | 2 H(+) + diphosphate(3-) + GMP(3-) + AMP ⇌ NH4(+) + 5'-xanthylate(2-) + ATP | intracellular | 6.3.4.1, 6.3.5.2 | NMBM01240149_0271 | -
IMP:NAD+ oxidoreductase | H(+) + NADH(2-) + 5'-xanthylate(2-) ⇌ IMP(2-) + H2O + NAD(+) | intracellular | 1.1.1.205 | NMBM01240149_0965 | -
IMP:L-aspartate ligase (GDP-forming) | H(+) + IMP(2-) + L-aspartate(1-) + GTP ⇌ 2 H(+) + GDP(2-) + N(6)-(1,2-dicarboxylatoethyl)-AMP(4-) + phosphate | intracellular | 6.3.4.4 | NMBM01240149_1277 | -
N6-(1,2-dicarboxyethyl)AMP AMP-lyase (fumarate-forming) | AMP + fumarate(2-) ⇌ N(6)-(1,2-dicarboxylatoethyl)-AMP(4-) | intracellular | 4.3.2.2 | NMBM01240149_1802 | -
ATP:GMP phosphotransferase | H(+) + GMP(3-) + ATP ⇌ GDP(2-) + ADP | intracellular | 2.7.4.8 | NMBM01240149_0523 | -
polyribonucleotide:phosphate guanylyltransferase | A 3'-phosphopolynucleotide + phosphate ⇌ GDP(2-) + A 3'-phosphopolynucleotide | intracellular | 2.7.7.8 | NMBM01240149_1330 | -
polyribonucleotide:phosphate adenylyltransferase | A 3'-phosphopolynucleotide + phosphate ⇌ A 3'-phosphopolynucleotide + ADP | intracellular | 2.7.7.8 | NMBM01240149_1330 | -
ATP:polynucleotide adenylyltransferase | ATP + A 3'-phosphopolynucleotide ⇌ diphosphate(3-) + A 3'-phosphopolynucleotide | intracellular | 2.7.7.19, 2.7.7.48, 2.7.7.6 | NMBM01240149_0524 or NMBM01240149_1917 or NMBM01240149_1953 or NMBM01240149_1954 | -
GTP:RNA guanylyltransferase (DNA-directed) | A 3'-phosphopolynucleotide + GTP ⇌ diphosphate(3-) + A 3'-phosphopolynucleotide | intracellular | 2.7.7.48, 2.7.7.6 | NMBM01240149_0524 or NMBM01240149_1917 or NMBM01240149_1953 or NMBM01240149_1954 | -
Deoxyadenosine 5'-triphosphate:DNA deoxynucleotidyltransferase (DNA-directed) | diphosphate(3-) + DNA ⇌ dATP + DNA | intracellular | 2.7.7.7 | NMBM01240149_0204 or NMBM01240149_0290 or NMBM01240149_0359 or NMBM01240149_0613 or NMBM01240149_0654 or NMBM01240149_0713 or NMBM01240149_0722 or NMBM01240149_1319 or NMBM01240149_1385 | -
ATP:dADP phosphotransferase | ATP + dADP ⇌ dATP + ADP | intracellular | 2.7.4.6 | NMBM01240149_0846 or NMBM01240149_0089 | -
dATP:pyruvate 2-O-phosphotransferase | pyruvate + dATP ⇌ H(+) + dADP + phosphoenolpyruvate | intracellular | 2.7.1.40 | NMBM01240149_0089 or NMBM01240149_0846 | -
2'-Deoxyadenosine 5'-diphosphate:oxidized-thioredoxin 2'-oxidoreductase | thioredoxin + ADP ⇌ thioredoxin disulfide + H2O + dADP | intracellular | 1.17.4.1 | NMBM01240149_0860 or NMBM01240149_0863 | -
ATP:dAMP phosphotransferase | dADP + ADP ⇌ ATP + dAMP | intracellular | 2.7.4.11, 2.7.4.3 | NMBM01240149_1269 | -
2'-Deoxyadenosine 5'-monophosphate phosphohydrolase | H2O + dAMP ⇌ 2'-deoxyadenosine + phosphate | intracellular | 3.1.3.5 | NMBM01240149_0172 or NMBM01240149_0685 | -
ATP:deoxyadenosine 5'-phosphotransferase | H(+) + dAMP + ADP ⇌ ATP + 2'-deoxyadenosine | intracellular | 2.7.1.74, 2.7.1.76 | NMBM01240149_0172 or NMBM01240149_0685 | -
dGTP:pyruvate 2-O-phosphotransferase | pyruvate + dGTP(3-) ⇌ H(+) + dGDP + phosphoenolpyruvate | intracellular | 2.7.1.40 | NMBM01240149_0089 or NMBM01240149_0846 | -
ATP:dGDP phosphotransferase | H(+) + ATP + dGDP ⇌ dGTP(3-) + ADP | intracellular | 2.7.4.6 | NMBM01240149_0846 or NMBM01240149_0089 | -
Deoxyguanosine 5'-triphosphate:DNA deoxynucleotidyltransferase (DNA-directed) | diphosphate(3-) + DNA ⇌ dGTP(3-) + DNA | intracellular | 2.7.7.7 | NMBM01240149_0204 or NMBM01240149_0290 or NMBM01240149_0359 or NMBM01240149_0613 or NMBM01240149_0654 or NMBM01240149_0713 or NMBM01240149_0722 or NMBM01240149_1319 or NMBM01240149_1385 | -
AMP:diphosphate phospho-D-ribosyltransferase | adenine + 5-phosphoribosyl diphosphate ⇌ diphosphate(3-) + AMP | intracellular | 2.4.2.7, 2.4.2.8 | NMBM01240149_0522 | -
IMP:diphosphate phospho-D-ribosyltransferase | hypoxanthine + 5-phosphoribosyl diphosphate ⇌ diphosphate(3-) + IMP(2-) | intracellular | 2.4.2.8 | NMBM01240149_0135 | -
Inosine 5'-monophosphate phosphohydrolase | inosine + phosphate ⇌ IMP(2-) + H2O | intracellular | 3.1.3.1, 3.1.3.31, 3.1.3.5 | NMBM01240149_0172 or NMBM01240149_0685 | -
Inosine 5'-triphosphate pyrophosphohydrolase | H2O + ITP(3-) ⇌ H(+) + diphosphate(3-) + IMP(2-) | intracellular | 3.6.1.-, 3.6.1.19, 3.6.1.8 | NMBM01240149_1458 | -
IMP 1,2-hydrolase (decyclizing) | IMP(2-) + H2O ⇌ 5-formamido-1-(5-phospho-D-ribosyl)imidazole-4-carboxamide(2-) | intracellular | 2.1.2.3, 3.5.4.10 | NMBM01240149_1106 | -
10-Formyltetrahydrofolate:5'-phosphoribosyl-5-amino-4-imidazolecarboxamide formyltransferase | 10-formyltetrahydrofolate(2-) + 5-amino-1-(5-phospho-D-ribosyl)imidazole-4-carboxamide(2-) ⇌ 5-formamido-1-(5-phospho-D-ribosyl)imidazole-4-carboxamide(2-) + (6S)-5,6,7,8-tetrahydrofolate | intracellular | 2.1.2.3 | NMBM01240149_1106 or NMBM01240149_0346 or NMBM01240149_0615 | -
5-formaminoimidazole-4-carboxamide-1-beta-D-ribofuranosyl 5'-monophosphate synthetase | ATP + 5-amino-1-(5-phospho-D-ribosyl)imidazole-4-carboxamide(2-) + formate ⇌ 5-formamido-1-(5-phospho-D-ribosyl)imidazole-4-carboxamide(2-) + ADP + phosphate | intracellular | 6.3.4.- | NMBM01240149_1106 | -
10-Formyltetrahydrofolate:5'-phosphoribosylglycinamide formyltransferase | H(+) + N(2)-formyl-N(1)-(5-phospho-D-ribosyl)glycinamide(2-) + (6S)-5,6,7,8-tetrahydrofolate ⇌ 10-formyltetrahydrofolate(2-) + N(1)-(5-phospho-D-ribosyl)glycinamide(1-) | intracellular | 2.1.2.2 | NMBM01240149_0615 or NMBM01240149_0346 or NMBM01240149_1106 | -
5-Phospho-D-ribosylamine:glycine ligase (ADP-forming) | H(+) + N(1)-(5-phospho-D-ribosyl)glycinamide(1-) + ADP + phosphate ⇌ glycine + ATP + 5-phosphonato-D-ribosylaminium(1-) | intracellular | 6.3.4.13 | NMBM01240149_2049 | -
5'-Inosinate phosphoribohydrolase | hypoxanthine + D-ribose 5-phosphate ⇌ IMP(2-) + H2O | intracellular | 3.2.2.12 | NMBM01240149_0135 | -
XMP:pyrophosphate phosphoribosyltransferase | 9H-xanthine + 5-phosphoribosyl diphosphate ⇌ diphosphate(3-) + 5'-xanthylate(2-) | intracellular | 2.4.2.22, 2.4.2.8 | NMBM01240149_0135 | -
GMP:diphosphate 5-phospho-alpha-D-ribosyltransferase | guanine + 5-phosphoribosyl diphosphate ⇌ diphosphate(3-) + GMP(3-) | intracellular | 2.4.2.22, 2.4.2.7, 2.4.2.8 | NMBM01240149_0135 or NMBM01240149_0522 | -
Guanosine 5'-monophosphate phosphohydrolase | guanosine + phosphate ⇌ GMP(3-) + H2O | intracellular | 3.1.3.1, 3.1.3.2, 3.1.3.25, 3.1.3.31, 3.1.3.5, 3.1.3.6, 3.6.1.11 | NMBM01240149_0172 or NMBM01240149_0685 | -
GTP diphosphohydrolase (diphosphate-forming) | H2O + GTP ⇌ H(+) + diphosphate(3-) + GMP(3-) | intracellular | 3.5.4.25, 3.6.1.19, 3.6.1.55, 3.6.1.8, 3.6.1.9 | NMBM01240149_1458 | -
ATP:sulfate adenylyltransferase | H(+) + ATP + sulfate ⇌ diphosphate(3-) + adenosine 5'-phosphosulfate | intracellular | 2.7.7.4 | NMBM01240149_0975 or NMBM01240149_0976 | -
XTP pyrophosphohydrolase | H(+) + diphosphate(3-) + 5'-xanthylate(2-) ⇌ XTP(3-) + H2O | intracellular | 3.6.1.-, 3.6.1.19 | NMBM01240149_1458 | -
2'-Deoxyinosine-5'-triphosphate pyrophosphohydrolase | dITP + H2O ⇌ H(+) + diphosphate(3-) + dIMP | intracellular | 3.6.1.-, 3.6.1.19 | NMBM01240149_1458 | -
1-(5'-Phosphoribosyl)-5-amino-4-imidazolecarboxamide:pyrophosphate phosphoribosyltransferase | 5-phosphoribosyl diphosphate + 5-amino-4-imidazolecarboxyamide ⇌ diphosphate(3-) + 5-amino-1-(5-phospho-D-ribosyl)imidazole-4-carboxamide(2-) | intracellular | 2.4.2.7 | NMBM01240149_0522 | -
1-(5'-Phosphoribosyl)-5-amino-4-(N-succinocarboxamide)-imidazole AMP-lyase | (2S)-2-[5-amino-1-(5-O-phosphonato-beta-D-ribosyl)imidazole-4-carboxamido]succinate ⇌ 5-amino-1-(5-phospho-D-ribosyl)imidazole-4-carboxamide(2-) + fumarate(2-) | intracellular | 4.3.2.2 | NMBM01240149_1802 | -
Xanthosine 5'-phosphate phosphohydrolase | H2O + 5'-xanthylate(2-) ⇌ xanthosine + phosphate | intracellular | 3.1.3.5 | NMBM01240149_0172 or NMBM01240149_0685 | -
ATP:GDP phosphotransferase | H(+) + GTP + ADP ⇌ ATP + GDP(2-) | intracellular | 2.7.4.6, 2.7.4.8 | NMBM01240149_0846 or NMBM01240149_0089 | -
ATP:D-ribose-5-phosphate diphosphotransferase | H(+) + AMP + 5-phosphoribosyl diphosphate ⇌ ATP + D-ribose 5-phosphate | intracellular | 2.7.6.1 | NMBM01240149_1216 | -
D-Ribose 1,5-phosphomutase | alpha-D-ribose 1-phosphate(2-) ⇌ D-ribose 5-phosphate | intracellular | 5.4.2.2, 5.4.2.7 | NMBM01240149_1299 | -
ADP-ribose ribophosphohydrolase | H2O + ADP-D-ribose ⇌ 2 H(+) + AMP + D-ribose 5-phosphate | intracellular | 3.6.1.-, 3.6.1.13, 3.6.1.21, 3.6.1.53 | NMBM01240149_1052 | -
1-(5-Phosphoribosyl)-5-amino-4-carboxyimidazole:L-aspartate ligase (ADP-forming) | H(+) + (2S)-2-[5-amino-1-(5-O-phosphonato-beta-D-ribosyl)imidazole-4-carboxamido]succinate + ADP + phosphate ⇌ ATP + L-aspartate(1-) + 5-amino-1-(5-phosphonato-D-ribosyl)imidazole-4-carboxylate | intracellular | 6.3.2.6 | NMBM01240149_1331 | -
5-carboxyamino-1-(5-phospho-D-ribosyl)imidazole carboxymutase | 5-amino-1-(5-phosphonato-D-ribosyl)imidazole-4-carboxylate ⇌ 5-carboxylatoamino-1-(5-O-phosphonato-D-ribosyl)imidazole(3-) | intracellular | 5.4.99.18 | NMBM01240149_0727 | -
ATP:ADP phosphatransferase | ATP + ADP ⇌ ATP + ADP | intracellular | 2.4.2.12, 2.7.4.6, 3.6.4.10 | NMBM01240149_0846 or NMBM01240149_0089 | -
ATP:AMP phosphotransferase | AMP + ATP ⇌ 2 ADP | intracellular | 2.7.4.3 | NMBM01240149_1269 | -
ATP:IDP phosphotransferase | H(+) + ATP + IDP ⇌ ITP(3-) + ADP | intracellular | 2.7.4.6 | NMBM01240149_0846 | -
guanosine 3'-diphosphate 5'-triphosphate 5'-phosphohydrolase | 2 H(+) + guanosine 3',5'-bis(diphosphate) + phosphate ⇌ H(+) + guanosine 3'-diphosphate 5'-triphosphate + H2O | intracellular | 3.6.1.11, 3.6.1.40 | NMBM01240149_0698 | -
ATP:GTP 3'-diphosphotransferase | H(+) + AMP + guanosine 3'-diphosphate 5'-triphosphate ⇌ ATP + GTP | intracellular | 2.7.6.5 | NMBM01240149_0453 | -
P1,P4-bis(5'-adenosyl)-tetraphosphate nucleotidebisphosphohydrolase | 2 H(+) + 2 ADP ⇌ P(1),P(4)-bis(5'-adenosyl) tetraphosphate(4-) + H2O | intracellular | 3.6.1.41 | NMBM01240149_1431 | -
ATP:dIDP phosphotransferase | dIDP + ATP ⇌ dITP + ADP | intracellular | 2.7.4.6 | NMBM01240149_0846 | -
ATP:adenosine 5'-phosphotransferase | H(+) + AMP + ADP ⇌ adenosine + ATP | intracellular | 2.7.1.20, 2.7.1.74 | NMBM01240149_0172 or NMBM01240149_0685 | -
Adenosine 5'-monophosphate phosphohydrolase | adenosine + phosphate ⇌ AMP + H2O | intracellular | 3.1.3.1, 3.1.3.2, 3.1.3.31, 3.1.3.5, 3.1.3.6, 3.6.1.11, 3.6.1.5, 3.6.1.9 | NMBM01240149_0172 or NMBM01240149_0685 | -

Genes: NMBM01240149_0089, NMBM01240149_0846, NMBM01240149_1478, NMBM01240149_1216, NMBM01240149_1299, NMBM01240149_0860, NMBM01240149_0863, NMBM01240149_1402, NMBM01240149_2049, NMBM01240149_0615, NMBM01240149_0346, NMBM01240149_1106, NMBM01240149_0923, NMBM01240149_1802, NMBM01240149_1331, NMBM01240149_1330, NMBM01240149_0524, NMBM01240149_1917, NMBM01240149_1953, NMBM01240149_1954, NMBM01240149_0204, NMBM01240149_0290, NMBM01240149_0359, NMBM01240149_0613, NMBM01240149_0654, NMBM01240149_0713, NMBM01240149_0722, NMBM01240149_1319, NMBM01240149_1385, NMBM01240149_1269, NMBM01240149_1277, NMBM01240149_0172, NMBM01240149_0685, NMBM01240149_0522, NMBM01240149_0965, NMBM01240149_0271, NMBM01240149_0135, NMBM01240149_0523, NMBM01240149_0698, NMBM01240149_0453, NMBM01240149_1431, NMBM01240149_0975, NMBM01240149_0976, NMBM01240149_0191, NMBM01240149_1458, NMBM01240149_1052, NMBM01240149_1067, NMBM01240149_0727

Subsystem: Purine metabolism